Path2Models BMID000000142185: Carbon fixation in photosynthetic organisms
Organism: Candidatus Endolissoclinum patella L2
18 reactions and 13 genes.
The model assigns no subsystems; reactions are grouped by the KEGG pathway of their KEGG reaction, so a group may be only a fragment of its pathway. Arrows are two-way because the pipeline did not curate directions.

1. D-fructose-1,6-bisphosphate D-glyceraldehyde-3-phosphate-lyase (glycerone-phosphate-forming) (MNXR2184_i), EC 4.1.2.13
   D-fructofuranose 1,6-bisphosphate(4-) <=> D-glyceraldehyde 3-phosphate + glycerone phosphate  (intracellular)
   Genes: A1OE_1452
   KEGG R01068, R01070

2. D-glyceraldehyde-3-phosphate:NAD+ oxidoreductase (phosphorylating) (MNXR2549_i), EC 1.2.1.12, 1.2.1.13, 1.2.1.59
   H(+) + NADH(2-) + 3-phosphonato-D-glyceroyl phosphate(4-) <=> D-glyceraldehyde 3-phosphate + NAD(+) + phosphate  (intracellular)
   Genes: A1OE_1453
   KEGG R01061

3. D-glyceraldehyde-3-phosphate aldose-ketose-isomerase (MNXR5115_i), EC 5.3.1.1
   glycerone phosphate <=> D-glyceraldehyde 3-phosphate  (intracellular)
   Genes: A1OE_627
   KEGG R01015

4. Sedoheptulose-7-phosphate:D-glyceraldehyde-3-phosphate glycolaldehyde transferase (MNXR56324_i), EC 2.2.1.1
   sedoheptulose 7-phosphate(2-) + D-glyceraldehyde 3-phosphate <=> D-xylulose 5-phosphate(2-) + D-ribose 5-phosphate  (intracellular)
   Genes: A1OE_1349
   KEGG R01641

5. D-ribose-5-phosphate aldose-ketose-isomerase (MNXR55894_i), EC 5.3.1.20, 5.3.1.6
   D-ribulose 5-phosphate(2-) <=> D-ribose 5-phosphate  (intracellular)
   Genes: A1OE_840
   KEGG R01056

6. D-Ribulose-5-phosphate 3-epimerase (MNXR4653_i), EC 5.1.3.1
   D-xylulose 5-phosphate(2-) <=> D-ribulose 5-phosphate(2-)  (intracellular)
   Genes: A1OE_1323
   KEGG R01529

7. D-Fructose 6-phosphate:D-glyceraldehyde-3-phosphate glycolaldehyde transferase (MNXR35646_i), EC 2.2.1.1
   D-xylulose 5-phosphate(2-) + D-erythrose 4-phosphate(2-) <=> D-glyceraldehyde 3-phosphate + beta-D-fructofuranose 6-phosphate(2-)  (intracellular)
   Genes: A1OE_1349
   KEGG R01067, R01830

8. D-glyceraldehyde-3-phosphate:NADP+ oxidoreductase (phosphorylating) (MNXR2550_i), EC 1.2.1.13, 1.2.1.59
   H(+) + 3-phosphonato-D-glyceroyl phosphate(4-) + NADPH <=> NADP(+) + D-glyceraldehyde 3-phosphate + phosphate  (intracellular)
   Genes: A1OE_1453
   KEGG R01063

9. (S)-Malate:NADP+ oxidoreductase(oxaloacetate-decarboxylating) (MNXR3471_i), EC 1.1.1.38, 1.1.1.39, 1.1.1.40, 4.1.1.3
   CO(2) + pyruvate + NADPH <=> NADP(+) + (S)-malate  (intracellular)
   Genes: A1OE_1279
   KEGG R00216

10. (S)-malate:NAD+ oxidoreductase (MNXR3464_i), EC 1.1.1.299, 1.1.1.37, 1.1.1.38
   H(+) + NADH(2-) + oxaloacetate <=> NAD(+) + (S)-malate  (intracellular)
   Genes: A1OE_1464
   KEGG R00342

11. (S)-malate:NAD+ oxidoreductase (decarboxylating) (MNXR3470_i), EC 1.1.1.38, 1.1.1.39, 1.1.1.40, 4.1.1.3
   NAD(+) + (S)-malate <=> NADH(2-) + CO(2) + pyruvate  (intracellular)
   Genes: A1OE_1279
   KEGG R00214

12. ATP:pyruvate,phosphate phosphotransferase (MNXR4389_i), EC 2.7.9.1
   pyruvate + ATP + phosphate <=> H(+) + diphosphate(3-) + AMP + phosphoenolpyruvate  (intracellular)
   Genes: A1OE_154
   KEGG R00206

13. L-Alanine:2-oxoglutarate aminotransferase (MNXR32635_i), EC 2.6.1.2
   pyruvate + L-glutamate <=> 2-oxoglutarate + L-alanine zwitterion  (intracellular)
   Genes: A1OE_1257 or A1OE_1367
   KEGG R00258

14. L-Aspartate:2-oxoglutarate aminotransferase (MNXR32641_i), EC 2.6.1.1
   oxaloacetate + L-glutamate <=> 2-oxoglutarate + L-aspartate(1-)  (intracellular)
   Genes: A1OE_1367
   KEGG R00355

15. (S)-malate:NADP+ oxidoreductase (MNXR3468_i), EC 1.1.1.299, 1.1.1.82
   H(+) + oxaloacetate + NADPH <=> NADP(+) + (S)-malate  (intracellular)
   Genes: A1OE_1464
   KEGG R00343

16. D-Fructose-1,6-bisphosphate 1-phosphohydrolase (MNXR39683_i), EC 3.1.3.11
   H2O + D-fructofuranose 1,6-bisphosphate(4-) <=> beta-D-fructofuranose 6-phosphate(2-) + phosphate  (intracellular)
   Genes: A1OE_1264
   KEGG R00762, R04780

17. Sedoheptulose 1,7-bisphosphate D-glyceraldehyde-3-phosphate-lyase (MNXR2186_i), EC 4.1.2.-, 4.1.2.13
   D-erythrose 4-phosphate(2-) + glycerone phosphate <=> sedoheptulose 1,7-bisphosphate(4-)  (intracellular)
   Genes: A1OE_1452
   KEGG R01829

18. ATP:3-phospho-D-glycerate 1-phosphotransferase (MNXR4189_i), EC 2.7.2.3
   3-phosphonato-D-glyceroyl phosphate(4-) + ADP <=> 3-phospho-D-glycerate + ATP  (intracellular)
   Genes: A1OE_1542
   KEGG R01512